asp_ana (SBRG/MetPath): Murein Biosynthesis
Organism: Escherichia coli str. K-12 substr. MG1655
15 reactions and 10 genes.

- 2 Undecaprenyl-diphospho-N-acetylmuramoyl-(N-acetylglucosamine)-L-ala-D-glu-meso-2,6-diaminopimeloyl-D-ala-D-ala [cytosol] => 2 H+ [cytosol] + 2 Undecaprenyl diphosphate [cytosol] + Two linked disacharide pentapeptide murein units (uncrosslinked, middle of chain) [periplasm]. Murein polymerizing transglycosylase, encoded by (mrcA and murJ) or (mrcB and murJ) or (murJ and pbpC).
- Two linked disacharide pentapeptide murein units (uncrosslinked, middle of chain) => D-Alanine + Two disacharide linked murein units, pentapeptide crosslinked tetrapeptide (A2pm->D-ala) (middle of chain) in the periplasm. Murein crosslinking transpeptidase 1A:(A2pm->D-ala) (periplasm), encoded by ftsI or mrdA or mrcB or mrcA.
- H2O + Two disacharide linked murein units, pentapeptide crosslinked tetrapeptide (A2pm->D-ala) (middle of chain) => D-Alanine + Two disacharide linked murein units, tetrapeptide corsslinked tetrapeptide (A2pm->D-ala) (middle of chain) in the periplasm. Murein D,D-carboxypeptidase (murein5px4p) (periplasm) (EC 3.4.16.4), encoded by dacA or dacB or dacC or dacD.
- H2O + Two disacharide linked murein units, pentapeptide crosslinked tetrapeptide (A2pm->D-ala) (middle of chain) => D-Alanyl-D-alanine + Two disacharide linked murein units, tripeptide crosslinked tetrapeptide (A2pm->D-ala) (middle of chain) in the periplasm. Murein L,D-carboxypeptidase (murein5px4p) (periplasm) (EC 3.4.17.13), no gene assigned.
- Two linked disacharide pentapeptide murein units (uncrosslinked, middle of chain) => D-Alanyl-D-alanine + Two disacharide linked murein units, pentapeptide corsslinked tripeptide (A2pm->A2pm) (middle of chain) in the periplasm. Murein crosslinking transpeptidase 1B:(A2pm->A2pm) (periplasm), encoded by mrcB or mrcA.
- H2O + Two disacharide linked murein units, pentapeptide corsslinked tripeptide (A2pm->A2pm) (middle of chain) => D-Alanyl-D-alanine + Two disacharide linked murein units, tripeptide crosslinked tripeptide (A2pm->A2pm) (middle of chain) in the periplasm. Murein L,D-carboxypeptidase (murein5px3p) (periplasm) (EC 3.4.17.13), no gene assigned.
- H2O + Two linked disacharide pentapeptide murein units (uncrosslinked, middle of chain) => D-Alanine + Two linked disacharide pentapeptide and tetrapeptide murein units (uncrosslinked, middle of chain) in the periplasm. Murein D,D-carboxypeptidase (murein5p5p) (periplasm) (EC 3.4.16.4), encoded by dacA or dacB or dacC or dacD.
- H2O + Two linked disacharide pentapeptide and tetrapeptide murein units (uncrosslinked, middle of chain) => D-Alanine + Two linked disacharide tetrapeptide murein units (uncrosslinked, middle of chain) in the periplasm. Murein D,D-carboxypeptidase (murein5p4p) (periplasm) (EC 3.4.16.4), encoded by dacA or dacB or dacC or dacD.
- H2O + Two linked disacharide tetrapeptide murein units (uncrosslinked, middle of chain) => D-Alanine + Two linked disacharide tetrapeptide and tripeptide murein units (uncrosslinked, middle of chain) in the periplasm. Murein L,D-carboxypeptidase (murein4p4p) (periplasm) (EC 3.4.17.13), no gene assigned.
- H2O + Two linked disacharide tetrapeptide and tripeptide murein units (uncrosslinked, middle of chain) => D-Alanine + Two linked disacharide tripeptide murein units (uncrosslinked, middle of chain) in the periplasm. Murein L,D-carboxypeptidase (murein4p3p) (periplasm) (EC 3.4.17.13), no gene assigned.
- H2O + Two linked disacharide pentapeptide murein units (uncrosslinked, middle of chain) => D-Alanyl-D-alanine + Two linked disacharide pentapeptide and tripeptide murein units (uncrosslinked, middle of chain) in the periplasm. Murein L,D-carboxypeptidase (murein5p5p) (periplasm) (EC 3.4.17.13), no gene assigned.
- H2O + Two linked disacharide pentapeptide and tripeptide murein units (uncrosslinked, middle of chain) => D-Alanine + Two linked disacharide tetrapeptide and tripeptide murein units (uncrosslinked, middle of chain) in the periplasm. Murein D,D-carboxypeptidase (murein5p3p) (periplasm) (EC 3.4.16.4), encoded by dacA or dacB or dacC or dacD.
- Undecaprenyl-diphospho-N-acetylmuramoyl-(N-acetylglucosamine)-L-ala-D-glu-meso-2,6-diaminopimeloyl-D-ala-D-ala [cytosol] + Two linked disacharide pentapeptide murein units (uncrosslinked, middle of chain) [periplasm] => H+ [cytosol] + Undecaprenyl diphosphate [cytosol] + Three linked disacharide pentapeptide murein units (uncrosslinked, middle of chain) [periplasm]. Murein polymerizing transglycosylase 2 (three linked units), encoded by (mrcA and murJ) or (mrcB and murJ) or (murJ and pbpC).
- Three linked disacharide pentapeptide murein units (uncrosslinked, middle of chain) => 2 D-Alanine + Three disacharide linked murein units (pentapeptide crosslinked tetrapeptide (A2pm->D-ala) tetrapeptide corsslinked tetrapeptide (A2pm->D-ala)) (middle of chain) in the periplasm. Murein crosslinking transpeptidase 1A:(A2pm->D-ala) (periplasm), encoded by ftsI or mrdA or mrcA or mrcB.
- H2O + Three disacharide linked murein units (pentapeptide crosslinked tetrapeptide (A2pm->D-ala) tetrapeptide corsslinked tetrapeptide (A2pm->D-ala)) (middle of chain) => D-Alanine + Three disacharide linked murein units (tetrapeptide crosslinked tetrapeptide (A2pm->D-ala) & tetrapeptide corsslinked tetrapeptide (A2pm->D-ala)) (middle of chain) in the periplasm. Murein D,D-carboxypeptidase (murein5px4px4p) (periplasm) (EC 3.4.16.4), encoded by dacA or dacB or dacC or dacD.

Genes: ftsI, mrdA, mrcB, mrcA, dacA, dacB, dacC, dacD, murJ, pbpC